complete metabolite info (LewisLabUCSD/celegans_reconciliation): glycerophospholipid metabolism
Organism: an organism or community that the file does not name
45 reactions and 40 genes.

reaction | equation | compartment | EC | gene rule | PMID
ACYLGLYCEROL_KINASE_RXN_n: acylglycerol kinase | ATP C10H12N5O13P3 [mitochondrion] + 1magol [cytosol] -> guln [cytosol] + ADP C10H12N5O10P2 [mitochondrion] + 1 Acyl sn glycerol 3 phosphate C1920H3622O700P100 [nucleus] | several | 2.7.1.94 | F52C9.3 | -
RXN_1623_m | Rtotal3coa c [cytosol] + 1 Acyl sn glycerol 3 phosphate C1920H3622O700P100 [nucleus] -> Coenzyme A [extracellular space] + 12dag3p [nucleus] | several | 2.3.1.51 | acl-9 | -
ACYLGLYCEROL_KINASE_RXN_m: acylglycerol kinase | ATP C10H12N5O13P3 [extracellular space] + 1magol [cytosol] -> L-Gulono-1,4-lactone [cytosol] + ADP C10H12N5O10P2 [extracellular space] + 1 Acyl sn glycerol 3 phosphate C1920H3622O700P100 [nucleus] | several | 2.7.1.94 | F52C9.3 | -
CHOLINE_OXIDASEII_RXN_m: Betaine aldehyde oxidase | Betaine aldehyde [extracellular space] + Carbonic acid [extracellular space] + 2 L-Gulono-1,4-lactone [cytosol] + Flavin adenine dinucleotide oxidized [extracellular space] + Norepinephrine [cytosol] -> H2O [extracellular space] + Flavin adenine dinucleotide reduced [extracellular space] + D-Glyceraldehyde [cytosol] | several | 1.2.1.8 | alh-9 | -
ACYLGLYCEROL_KINASE_RXN_c: acylglycerol kinase | L-Allo-threonine [cytosol] + 1magol [cytosol] -> Guanine [mitochondrion] + Adenosylcobalamin [nucleus] + 1 Acyl sn glycerol 3 phosphate C1920H3622O700P100 [cytosol] | several | 2.7.1.94 | F52C9.3 | -
RXN_1623_c | Rtotal3coa c [cytosol] + 1 Acyl sn glycerol 3 phosphate C1920H3622O700P100 [cytosol] -> CO2 [nucleus] + 12dag3p [cytosol] | several | 2.3.1.51 | (acl-9) or (acl-8) or (mboa-3) or (acl-1) or (acl-2) | -
DIACYLGLYKIN_RXN_n: Diacylglycerol kinase | ATP C10H12N5O13P3 [mitochondrion] + 12dag [cytosol] <-> ADP C10H12N5O10P2 [mitochondrion] + 12dag3p [cytosol] | several | 2.7.1.107 | (dgk-1) or (dgk-3) or (dgk-5) | -
DIACYLGLYKIN_RXN_c: Diacylglycerol kinase | L-Allo-threonine [cytosol] + 12dag [cytosol] <-> Adenosylcobalamin [nucleus] + 12dag3p [cytosol] | several | 2.7.1.107 | (dgk-2) or (dgk-1) or (dgk-3) or (dgk-5) | -
PHOSPHATIDATE_PHOSPHATASE_RXN_c: Phosphatidate phosphatase | h_i + 12dag3p -> phenanthrene + 12dag | cytosol | 3.1.3.4 | F53C3.13 | -
RXN_5781_c: diacylglycerol cholinephosphotransferase | CDP C9H12N3O11P2 [nucleus] + 12dag [cytosol] -> Guanine [mitochondrion] + clpn_BAC [extracellular space] + Adenosine 3',5'-bisphosphate [nucleus] | several | 2.7.8.2 | - | -
ACHE_c: Acetylcholinesterase | Acetylcholine [cytosol] + h_i [cytosol] <-> 5alpha-Cholesta-7,24-dien-3beta-ol [extracellular space] + Guanine [mitochondrion] + Acetate [cytosol] | several | 3.1.1.7 | (ace-1) or (ace-3) or (ace-2) | 7835425, 10438595, 10891266
2_7_8_24_RXN_c: phosphatidylcholine synthase | 5alpha-Cholesta-7,24-dien-3beta-ol [extracellular space] + Core6 g [extracellular space] -> Guanine [mitochondrion] + clpn_BAC [extracellular space] + Adenosine 3',5'-bisphosphate [nucleus] | several | 2.7.8.24 | - | -
PHOSPHASERDECARB_RXN_c: phosphatidylserine decarboxylase | Guanine [mitochondrion] + protSgerCmet [cytosol] -> Carbon monoxide [extracellular space] + Procollagen L-lysine [cytosol] | several | 4.1.1.65 | psd-1 | -
CHLPCTD_c: choline-phosphate cytidylyltransferase | 3alpha,7alpha,12alpha-Trihydroxy-5beta-cholestanoyl-CoA(S) [cytosol] + Guanine [mitochondrion] + ctacp [extracellular space] -> polypeptide [cytosol] + CDP C9H12N3O11P2 [nucleus] | several | 2.7.7.15 | pcyt-1 | -
PETHCT_c: ethanolamine-phosphate cytidylyltransferase | Ethanolamine [cytosol] + Guanine [mitochondrion] + ctacp [extracellular space] -> polypeptide [cytosol] + cdpdag [cytosol] | several | 2.7.7.14 | (Y37E3.11) or (C39D10.3) | -
ETHANOLAMINEPHOSPHOTRANSFERASE_RXN_c: ethanolaminephosphotransferase | cdpdag [cytosol] + 12dag [cytosol] -> Guanine [mitochondrion] + clpn_BAC [extracellular space] + Procollagen L-lysine [cytosol] | several | 2.7.8.1 | cept-1 | -
RXN_5641_c | Guanine [mitochondrion] + Selenomethionine [cytosol] -> Carbon monoxide [extracellular space] + Electron transfer flavoprotein reduced [mitochondrion] | several | 4.1.1.- | - | -
ETHAK_c: ethanolamine kinase | Electron transfer flavoprotein reduced [mitochondrion] + L-Allo-threonine [cytosol] -> Ethanolamine [cytosol] + Guanine [mitochondrion] + Adenosylcobalamin [nucleus] | several | 2.7.1.82 | ckc-1 | -
RXN_10638_c: phosphatidylcholine-serine O-phosphatidyltransferase | Selenomethionine [cytosol] + Adenosine 3',5'-bisphosphate [nucleus] -> 5alpha-Cholesta-7,24-dien-3beta-ol [extracellular space] + protSgerCmet [cytosol] | several | 2.7.8.- | pssy-1 | -
CHAT_c: choline O-acetyltransferase | 5alpha-Cholesta-7,24-dien-3beta-ol [extracellular space] + Acetyl-CoA [cytosol] <-> Acetylcholine [cytosol] + CO2 [nucleus] | several | 2.3.1.6 | unc-17 | -
CHOLK_c: choline kinase | 5alpha-Cholesta-7,24-dien-3beta-ol [extracellular space] + L-Allo-threonine [cytosol] -> 3alpha,7alpha,12alpha-Trihydroxy-5beta-cholestanoyl-CoA(S) [cytosol] + Guanine [mitochondrion] + Adenosylcobalamin [nucleus] | several | 2.7.1.32 | (ckb-4) or (ckb-2) or (cka-1) or (cka-2) | -
CHLP_c: phosphoethanolamine/phosphocholine phosphatase | h_i [cytosol] + 3alpha,7alpha,12alpha-Trihydroxy-5beta-cholestanoyl-CoA(S) [cytosol] -> 5alpha-Cholesta-7,24-dien-3beta-ol [extracellular space] + phenanthrene [cytosol] | several | 3.1.3.75 | - | -
DIACYLGLYCEROL_O_ACYLTRANSFERASE_RXN_c: Diacylglycerol O-acyltransferase | Rtotal3coa c [cytosol] + 12dag [cytosol] -> CO2 [nucleus] + Sucrose [extracellular space] | several | 2.3.1.20 | (H19N07.4) or (K07B1.4) | 18782225, 18094042
CDPDIGLYSYN_RXN_c: phosphatidate cytidylyltransferase | ctacp [extracellular space] + 12dag3p [cytosol] -> polypeptide [cytosol] + Core6 g [extracellular space] | several | 2.7.7.41 | C33H5.18 | -
PHOSPHAGLYPSYN_RXN_c: CDP-diacylglycerol--glycerol-3-phosphate 3-phosphatidyltransferase | Glycerol [mitochondrion] + Core6 g [extracellular space] -> Guanine [mitochondrion] + clpn_BAC [extracellular space] + peptmelys [cytosol] | several | 2.7.8.5 | pgs-1 | -
PGPPHOSPHA_RXN_c: Phosphatidylglycerophosphatase | h_i [cytosol] + peptmelys [cytosol] -> phenanthrene [cytosol] + Peptidyl-L-lysine [nucleus] | several | 3.1.3.27 | - | -
RXN_8141_m: CDP-diacylglycerol:phosphatidylglycerol 3-phosphatidyltransferase | Core6 g [extracellular space] + Peptidyl-L-lysine [nucleus] -> CMP C9H12N3O8P [extracellular space] + clb [cytosol] | several | 2.7.8.- | crls-1 | -
RXN_8141_c: CDP-diacylglycerol:phosphatidylglycerol 3-phosphatidyltransferase | Core6 g [extracellular space] + Peptidyl-L-lysine [nucleus] -> clpn_BAC [extracellular space] + clb [cytosol] | several | 2.7.8.- | crls-1 | -
PGPPHOSPHA_RXN_m: Phosphatidylglycerophosphatase | Carbonic acid [extracellular space] + peptmelys [cytosol] -> L-Phenylalanyl-tRNA(Phe) [mitochondrion] + Peptidyl-L-lysine [nucleus] | several | 3.1.3.27 | - | -
PHOSPHAGLYPSYN_RXN_m: CDP-diacylglycerol--glycerol-3-phosphate 3-phosphatidyltransferase | glyc_R [cytosol] + Core6 g [extracellular space] -> L-Gulono-1,4-lactone [cytosol] + CMP C9H12N3O8P [extracellular space] + peptmelys [cytosol] | several | 2.7.8.5 | pgs-1 | -
CDPDAGtm: cdp-diacylglycerol transport to mitochndria | Core6 g -> Core6 g | extracellular space | - | - | -
RXN_5642_c | Nlys [cytosol] + amehl [extracellular space] -> dmbala [nucleus] + Guanine [mitochondrion] + ag3pc [cytosol] | several | 2.1.1.103 | pmt-2 | -
RXN_5643_c | dmbala [nucleus] + amehl [extracellular space] -> 3alpha,7alpha,12alpha-Trihydroxy-5beta-cholestanoyl-CoA(S) [cytosol] + Guanine [mitochondrion] + ag3pc [cytosol] | several | 2.1.1.103 | pmt-2 | -
RXN_5642_m | Nlys [extracellular space] + S-Adenosyl-L-methionine [extracellular space] -> dmeap [cytosol] + L-Gulono-1,4-lactone [cytosol] + S-Adenosyl-L-homocysteine [cytosol] | several | 2.1.1.103 | pmt-2 | -
RXN_5643_m | dmeap [cytosol] + S-Adenosyl-L-methionine [extracellular space] -> Choline phosphate C5H13NO4P [extracellular space] + L-Gulono-1,4-lactone [cytosol] + S-Adenosyl-L-homocysteine [cytosol] | several | 2.1.1.103 | pmt-2 | -
2_3_1_42_RXN_m: Glycerone-phosphate O-acyltransferase | Dihydroxyacetone phosphate [extracellular space] + Rtotal3coa c [cytosol] <-> Coenzyme A [extracellular space] + zn2 [extracellular space] | several | 2.3.1.42 | acl-7 | -
ALKYLGLYCERONE_PHOSPHATE_SYNTHASE_RXN_c: Alkylglycerone-phosphate synthase | zn2 [extracellular space] + Riboflavin [cytosol] <-> alkenglyc [cytosol] + lnlc [cytosol] | several | 2.5.1.26 | ads-1 | -
2_3_1_42_RXN_c: Glycerone-phosphate O-acyltransferase | Dihydroxyacetone [nucleus] + Rtotal3coa c [cytosol] <-> CO2 [nucleus] + zn2 [extracellular space] | several | 2.3.1.42 | acl-7 | -
RXN_1381_c: glycerol-3-phosphate O-acyltransferase | Glycerol [mitochondrion] + Rtotal3coa c [cytosol] -> CO2 [nucleus] + 1 Acyl sn glycerol 3 phosphate C1920H3622O700P100 [cytosol] | several | 2.3.1.15 | (acl-5) or (acl-4) or (acl-6) | 12529635, 15338614
CHAT_n: choline O-acetyltransferase | Choline [mitochondrion] + Acetyl-CoA [nucleus] <-> Acetylcholine [nucleus] + Coenzyme A [mitochondrion] | several | 2.3.1.6 | unc-17 | -
RXN_1381_m: glycerol-3-phosphate O-acyltransferase | glyc_R [cytosol] + Rtotal3coa c [cytosol] -> Coenzyme A [extracellular space] + 1 Acyl sn glycerol 3 phosphate C1920H3622O700P100 [nucleus] | several | 2.3.1.15 | (acl-5) or (acl-4) | 12529635, 15338614
CHOLINE_OXIDASE_RXN_m: Choline oxidase | Choline [extracellular space] + Norepinephrine [cytosol] -> Betaine aldehyde [extracellular space] + H2O [extracellular space] | several | 1.1.99.1 | C34C6.4 | -
2_ACYLGLYCEROL_O_ACYLTRANSFERASE_RXN_m: 2-acylglycerol O-acyltransferase | Rtotal3coa c [cytosol] + 1magol [cytosol] -> Coenzyme A [extracellular space] + 12dag [cytosol] | several | 2.3.1.22 | W01A11.2 | -
2_ACYLGLYCEROL_O_ACYLTRANSFERASE_RXN_n: 2-acylglycerol O-acyltransferase | 1magol [cytosol] + Rtotal3coa c [cytosol] -> Coenzyme A [mitochondrion] + 12dag [cytosol] | several | 2.3.1.22 | W01A11.2 | -
2_ACYLGLYCEROL_O_ACYLTRANSFERASE_RXN_c: 2-acylglycerol O-acyltransferase | Rtotal3coa c [cytosol] + 1magol [cytosol] -> CO2 [nucleus] + 12dag [cytosol] | several | 2.3.1.22 | (W01A11.2) or (K07B1.4) | -

Genes: F52C9.3, pmt-2, dgk-1, dgk-3, dgk-5, ads-1, cept-1, dgk-2, acl-7, acl-5, acl-4, acl-6, unc-17, ace-1, ace-3, ace-2, H19N07.4, K07B1.4, acl-9, acl-8, mboa-3, acl-1, acl-2, psd-1, pcyt-1, Y37E3.11, C39D10.3, F53C3.13, C33H5.18, C34C6.4, pgs-1, ckb-4, ckb-2, cka-1, cka-2, alh-9, W01A11.2, pssy-1, crls-1, ckc-1